One subsystem of AGORA2 Bacillus cereus ATCC 10876, a genome-scale metabolic model of Bacillus cereus ATCC 10876, version 2.01: 14 reactions and 31 genes.

- L-arabinitol + Nicotinamide adenine dinucleotide phosphate <-> L-arabinose + proton + Nicotinamide adenine dinucleotide phosphate - reduced in the cytosol. L-arabinitol:NADP oxidoreductase (EC 1.1.1.21), encoded by DJ50_RS07410 or DJ50_RS29850 or DJ50_RS01325.
- L-arabinose <-> L-Ribulose in the cytosol. L-arabinose isomerase (EC 5.3.1.4), encoded by DJ50_RS11260 or DJ50_RS16025.
- 2-Dehydro-3-deoxy-D-gluconate + ATP -> 2-Dehydro-3-deoxy-D-gluconate 6-phosphate + ADP + proton in the cytosol. 2-dehydro-3-deoxygluconokinase (EC 2.7.1.178, 2.7.1.45), encoded by DJ50_RS27175.
- D-ribose <-> D-ribulose in the cytosol. D ribose aldose ketose isomerase, encoded by DJ50_RS24560.
- hydrogenphosphate + GDP-L-galactose <-> D-galactopyranose 1-phosphate + GDP + proton in the cytosol. GDP-L-galactose phosphorylase, encoded by WP_000439316.1.
- L-Galactono-1,4-lactone + O2 <-> L-ascorbate + Hydrogen peroxide + proton in the cytosol. L-Galactono-1,4-lactone:oxygen 3-oxidoreductase, encoded by WP_001228096.1 or WP_000860365.1.
- D-gluconate + Nicotinamide adenine dinucleotide <-> 5-Dehydro-D-gluconate + proton + Nicotinamide adenine dinucleotide - reduced in the cytosol. D-Gluconate:NAD+ 5-oxidoreductase, encoded by WP_001071530.1.
- gamma-D-Galactonolactone + Water <-> D-Galactonate + proton in the cytosol. D-Galactono-1,4-lactone hydroxyacylhydrolase, encoded by WP_001254073.1.
- ATP + D-Galacturonate <-> ADP + D-Galacturonate 1-phosphate in the cytosol. ATP:D-galacturonate 1-phosphotransferase, encoded by DJ50_RS14965 or WP_000106120.1 or WP_001080554.1 or DJ50_RS15585 or WP_000537078.1 or DJ50_RS15910.
- ATP + D-ribulose 5-phosphate(2-) <-> ADP + proton + D-Ribulose 1,5-bisphosphate in the cytosol. ATP:D-ribulose-5-phosphate 1-phosphotransferase (EC 2.7.1.19), encoded by WP_000359535.1.
- L-Ribulose 5-phosphate <-> L-Xylulose 5-phosphate in the cytosol. L-ribulose-5-phosphate 3-epimerase (EC 5.1.3.22, 5.-.-.-), encoded by 526980.3.4750_38.peg.
- Undecaprenyl phosphate + UDP-D-galactose(2-) <-> alpha-D-Galactosyl-diphosphoundecaprenol + UMP in the cytosol. UDP galactose:undecaprenyl-phosphate galactose phosphotransferase, encoded by DJ50_RS22865 or DJ50_RS02275.
- Water + 2 Nicotinamide adenine dinucleotide + UDPglucose <-> 3 proton + 2 Nicotinamide adenine dinucleotide - reduced + UDP-D-glucuronate in the cytosol. UDPglucoseNAD+ oxidoreductase (EC 1.1.1.22), encoded by DJ50_RS01920 or DJ50_RS02240 or DJ50_RS28490 or WP_000704918.1 or WP_001017335.1.
- aldehydo-D-xylose <-> D-xylulose in the cytosol. xylose isomerase (EC 5.3.1.5), encoded by (WP_000761380.1 or WP_000762244.1) or (WP_000103658.1 or DJ50_RS00435).

Subsystem: Pentose and glucuronate interconversions